Fatty acid biosynthesis in Bacillus cereus BAG3O 1
Subsystem of AGORA2 Bacillus cereus BAG3O 1, a genome-scale metabolic model of Bacillus cereus BAG3O 1, version 2.01. It holds 3 reactions and 1 gene.

reaction | equation | compartment | EC | gene rule | PMID
HOPC4OR: 3-Hydroxy-OPC4-CoA :NAD+ Oxidoreductase | 3-Hydroxy-OPC4-CoA + NAD+ ⇌ 3-Oxo-OPC4-CoA + H+ + NADH | cytosol | - | KQ1_RS27150 | -
HOPC6OR: 3-Hydroxy-OPC6-CoA:NAD+ Oxidoreductase | 3-Hydroxy-OPC6-CoA + NAD+ ⇌ 3-Oxo-OPC6-CoA + H+ + NADH | cytosol | - | KQ1_RS27150 | -
HOPC8OR: 3-Hydroxy-OPC8-CoA:NAD+ Oxidoreductase | 3-Hydroxy-OPC8-CoA + NAD+ ⇌ 3-Oxo-OPC8-CoA + H+ + NADH | cytosol | - | KQ1_RS27150 | -